De Novo Triacylglycerol Biosynthesis TG(22:0/i-20:0/i-24:0) (SMP0110059, PW111102)

Organism: Bos taurus
Category: Metabolic

Description:
A triglyceride (TG, triacylglycerol, TAG, or triacylglyceride) is an ester derived from glycerol and three fatty acids. Triglycerides are the main constituents of body fat in humans and other animals, as well as vegetable fat. They are also present in the blood to enable the bidirectional transference of adipose fat and blood glucose from the liver, and are a major component of human skin oils (Wikipedia). De novo biosynthesis of triglycerides is also known as the phosphatidic acid pathway, and it is mainly associated with the liver and adipose tissue. All membrane-localized enzymes are coloured dark green in the image. First, dihydroxyacetone phosphate (or glycerone phosphate) from glycolysis is used by the cytosolic enzyme glycerol-3-phosphate dehydrogenase [NAD(+)] to synthesize sn-glycerol 3-phosphate. Second, the mitochondrial outer membrane enzyme glycerol-3-phosphate acyltransferase esterifies an acyl-group to the sn-1 position of sn-glycerol 3-phosphate to form 1-acyl-sn-glycerol 3-phosphate (lysophosphatidic acid or LPA). The next three steps are localized to the endoplasmic reticulum membrane. The enzyme 1-acyl-sn-glycerol-3-phosphate acyltransferase converts LPA into phosphatidic acid (1,2-diacyl-sn-glycerol 3-phosphate) by esterifying an acyl-group to the sn-2 position of the glycerol backbone. Next, magnesium-dependent phosphatidate phosphatase catalyzes the conversion of phosphatidic acid into diacylglycerol. Last, the enzyme diacylglycerol O-acyltransferase synthesizes triacylglycerol from diacylglycerol and a fatty acyl-CoA.

Reactions:
1. NADH + Dihydroxyacetone phosphate + Hydrogen Ion => NAD + Glycerol 3-phosphate; catalyst: Glycerol-3-phosphate dehydrogenase [NAD(+)], cytoplasmic (GPD1)
2. Docosanoyl-CoA + Glycerol 3-phosphate => Coenzyme A + LPA(22:0/0:0); catalyst: Dihydroxyacetone phosphate acyltransferase (GNPAT)
3. Transport: LPA(22:0/0:0) [Mitochondrial Outer Membrane] => LPA(22:0/0:0) [Endoplasmic Reticulum Membrane]
4. Isoeicosanoyl-CoA + LPA(22:0/0:0) => Coenzyme A + PA(22:0/i-20:0); catalyst: 1-acyl-sn-glycerol-3-phosphate acyltransferase alpha (AGPAT1)
5. Water + PA(22:0/i-20:0) => DG(22:0/i-20:0/0:0) + Phosphate; catalyst: Lipin 1 (LPIN1)
6. Isotetracosanoyl-CoA + DG(22:0/i-20:0/0:0) => Coenzyme A + TG(22:0/i-20:0/i-24:0); catalyst: Diacylglycerol O-acyltransferase 1 (DGAT1)

Linked pathways:
Glycolysis via Dihydroxyacetone phosphate

Proteins:
Glycerol-3-phosphate dehydrogenase [NAD(+)], cytoplasmic (GPD1, Q5EA88); Dihydroxyacetone phosphate acyltransferase (GNPAT, A4IF87); Lipin 1 (LPIN1, E1BPE8); Diacylglycerol O-acyltransferase 1 (DGAT1, Q8MK44); 1-acyl-sn-glycerol-3-phosphate acyltransferase alpha (AGPAT1, Q95JH2)

Metabolites:
Coenzyme A; DG(22:0/i-20:0/0:0); Dihydroxyacetone phosphate; Docosanoyl-CoA; Glycerol 3-phosphate; Hydrogen Ion; Isoeicosanoyl-CoA; Isotetracosanoyl-CoA; LPA(22:0/0:0); NAD; NADH; PA(22:0/i-20:0); Phosphate; TG(22:0/i-20:0/i-24:0); Water